1950516.0 (lanl/friendlyNets): Riboflavin metabolism
Organism: Bacteroidales bacterium UBA3764
10 reactions and 5 genes.
The model file names no subsystems; reactions are grouped by the subsystem or pathway that their identifiers have in BiGG, VMH, KEGG or MetaCyc, so a group may be only a fragment of its pathway.

1. D-ribulose 5-phosphate formate-lyase (L-3,4-dihydroxybutan-2-one 4-phosphate-forming) (rxn05040_c0), EC 4.1.99.12
   D-Ribulose5-phosphate → Formate + 3-4-dihydroxy-2-butanone4-phosphate + H+  (cytosol)
   Genes: MDA3822822.1

2. 5-amino-6-(D-ribitylamino)uracil butanedionetransferase (rxn03080_c0), EC 2.5.1.78
   4--1-D-Ribitylamino-5-aminouracil + 3-4-dihydroxy-2-butanone4-phosphate → 6-7-Dimethyl-8--1-D-ribityllumazine + 2 H2O + Phosphate + H+  (cytosol)
   Genes: MDA3821635.1

3. 6,7-Dimethyl-8-(1-D-ribityl)lumazine:6,7-dimethyl-8-(1-D-ribityl)lumazine 2,3-butanediyltransferase (rxn00048_c0), EC 2.5.1.9
   H+ + 2 6-7-Dimethyl-8--1-D-ribityllumazine → Riboflavin + 4--1-D-Ribitylamino-5-aminouracil  (cytosol)
   Genes: MDA3821530.1

4. ATP:riboflavin 5'-phosphotransferase (rxn00392_c0), EC 2.7.1.26
   Riboflavin + ATP → FMN + ADP + H+  (cytosol)
   Genes: MDA3823394.1

5. ATP:FMN adenylyltransferase (rxn00122_c0), EC 2.7.7.2
   ATP + FMN → PPi + FAD  (cytosol)
   Genes: MDA3823394.1

6. GTP 7,8-8,9-dihydrolase (diphosphate-forming) (rxn00300_c0), EC 3.5.4.25
   3 H2O + GTP → 2,5-Diamino-6-(5'-phosphoribosylamino)-4-pyrimidineone + PPi + Formate + 3 H+  (cytosol)
   Genes: MDA3822822.1

7. 2,5-Diamino-6-hydroxy-4-(5-phosphoribosylamino)-pyrimidine 2-aminohydrolase (rxn02475_c0), EC 3.5.4.26
   H2O + H+ + 2,5-Diamino-6-(5'-phosphoribosylamino)-4-pyrimidineone → 5-Amino-6--5-phosphoribosylaminouracil + NH3  (cytosol)
   Genes: MDA3821967.1

8. 5-amino-6-(5-phosphoribitylamino)uracil:NADP+ 1'-oxidoreductase (rxn02474_c0), EC 1.1.1.193
   5-Amino-6--5-phosphoribitylaminouracil + NADP ⇌ NADPH + H+ + 5-Amino-6--5-phosphoribosylaminouracil  (cytosol)
   Genes: MDA3821967.1

9. 2,5-diamino-6-(5-phospho-D-ribitylamino)pyrimidin-4(3H)-one:NAD+ 1'-oxidoreductase (rxn10504_c0), EC 1.1.1.302
   NADH + H+ + 2,5-Diamino-6-(5'-phosphoribosylamino)-4-pyrimidineone → NAD + 2,5-diamino-6-ribitylamino-4(3H)-pyrimidinone 5'-phosphate  (cytosol)

10. 2,5-diamino-6-ribitylamino-4(3H)-pyrimidinone 5'-phosphate deaminase (rxn10506_c0), EC 3.5.4.-
   2,5-diamino-6-ribitylamino-4(3H)-pyrimidinone 5'-phosphate + H2O + H+ → NH3 + 5-Amino-6--5-phosphoribitylaminouracil  (cytosol)
   Genes: MDA3821967.1

Genes: MDA3822822.1, MDA3823394.1, MDA3821635.1, MDA3821530.1, MDA3821967.1